Triacylglycerol Degradation TG(16:0/22:1(13Z)/20:0) (SMP0012607, PW013470)

Organism: Arabidopsis thaliana
Category: Metabolite Pathway / Metabolic

Description
In higher plants, the primary seed storage reserve is triacylglycerol rather than carbohydrates. Thus, triacylglycerol degradation is an important pathway from which plants obtain energy for growth. First, triacylglycerol lipase, an enzyme localized to the oil body (storage vacuole) membrane, catalyzes the conversion of a triglyceride into a 1,2-diglyceride. Second, the predicted enzyme diglyceride lipase (coloured orange in the image) is theorized to catalyze the conversion of a 1,2-diglyceride iinto a 2-acylglycerol. Third, a 2-acylglycerol is spontaneously converted into a 1-monoglyceride. Fourth, acylhydrolase catalyzes the conversion of a 1-monoglyceride into glycerol. Fifth, glycerol kinase catalyzes the conversion of glycerol into glycerol 3-phosphate. Sixth, glycerol-3-phosphate dehydrogenase (coloured dark green in the image), localized to the mitochondrial inner membrane, catalyzes the conversion of glycerol 3-phosphate into glycerone phosphate.

Proteins
glycerol kinase (NHO1, Q9M8L4); acylhydrolase (DSEL, O49523); glycerol 3-phosphate transporter (?, Z0Z000); glycerol-3-phosphate dehydrogenase (SDP6, Q9SS48); diglyceride lipase (?, Z0Z000); triacylglycerol lipase (SDP1, Q9LZA6)

Metabolites
Adenosine diphosphate; Adenosine triphosphate; Arachidic acid; DG(16:0/22:1(13Z)/0:0); Erucic acid; Glycerol; Glycerol 3-phosphate; Glycerone phosphate; Hydrogen Ion; MG(0:0/22:1(13Z)/0:0); MG(22:1(13Z)/0:0/0:0); Palmitic acid; TG(16:0/22:1(13Z)/20:0); Water; an electron-transfer quinone; electron-transfer quinol

Steps
1. Water + TG(16:0/22:1(13Z)/20:0) => DG(16:0/22:1(13Z)/0:0) + Arachidic acid + Hydrogen Ion; enzyme: triacylglycerol lipase (SDP1); EC 3.1.1.3
2. DG(16:0/22:1(13Z)/0:0) + Water => Palmitic acid + MG(0:0/22:1(13Z)/0:0) + Hydrogen Ion; enzyme: diglyceride lipase (?); EC 3.1.1.34/3.1.1.79
3. MG(0:0/22:1(13Z)/0:0) => MG(22:1(13Z)/0:0/0:0); spontaneous
4. Water + MG(22:1(13Z)/0:0/0:0) => Glycerol + Hydrogen Ion + Erucic acid; enzyme: acylhydrolase (DSEL); EC 3.1.1.23
5. Glycerol + Adenosine triphosphate <=> Adenosine diphosphate + Hydrogen Ion + Glycerol 3-phosphate; enzyme: glycerol kinase (NHO1); EC 2.7.1.30
6. Transport: Glycerol 3-phosphate [Cytosol] => Glycerol 3-phosphate [Mitochondrial Inner Membrane]; transporter: glycerol 3-phosphate transporter (?)
7. Glycerol 3-phosphate + an electron-transfer quinone => Glycerone phosphate + electron-transfer quinol; enzyme: glycerol-3-phosphate dehydrogenase (SDP6); EC 1.1.5.3

Linked pathways
diacylglycerol and triacylglycerol biosynthesis via TG(16:0/22:1(13Z)/20:0)

References
PMID 22303259, PMID 21477884, PMID 14756771, PMID 12586344, PMID 11130712, PMID 27862469, PMID 11130713